ELEG2014-04.16 (LewisLabUCSD/celegans_reconciliation): fructose and mannose metabolism
Organism: an organism or community that the file does not name
6 reactions and 5 genes.

- D-mannose + ATP => H+ + D-mannose-6-phosphate + ADP in the nucleus. D-mannose transport (EC 2.7.1.7), encoded by (H25P06.1) or (Y77E11A.1) or (F14B4.2). PMID 18383023.
- D-mannose + ATP => H+ + D-mannose-6-phosphate + ADP in the mitochondrion. D-mannose transport (EC 2.7.1.7), encoded by H25P06.1.
- D-fructose-6-phosphate + ATP <=> 2 H+ + Beta-D-fructose 2,6-bisphosphate + ADP in the cytosol. 6-phosphofructo-2-kinase (EC 2.7.1.105), encoded by (Y110A7A.6) or (K02B2.1).
- D-fructose-6-phosphate + ATP <=> 2 H+ + Beta-D-fructose 2,6-bisphosphate + ADP in the nucleus. 6-phosphofructo-2-kinase (EC 2.7.1.105), encoded by K02B2.1.
- GDP-alpha-D-mannose + H2O <=> D-mannose + H+ + GDP in the cytosol. GDP-mannose mannosyl hydrolase (EC 3.2.1.-), no gene assigned.
- D-mannose + ATP => H+ + D-mannose-6-phosphate + ADP in the cytosol. D-mannose transport (EC 2.7.1.7), encoded by (H25P06.1) or (Y77E11A.1) or (F14B4.2). PMID 18383023.